Glycerophospholipid metabolism in Staphylococcus saprophyticus subsp. saprophyticus ATCC 15305 = NCTC 7292
Subsystem of 342451.11 (emmamglass/PATHGENN), a genome-scale metabolic model of Staphylococcus saprophyticus subsp. saprophyticus ATCC 15305 = NCTC 7292. It holds 14 reactions and 18 genes.
The model file names no subsystems; reactions are grouped by the subsystem or pathway that their identifiers have in BiGG, VMH, KEGG or MetaCyc, so a group may be only a fragment of its pathway.
Gene identifiers with a prefix, such as ssp:SSP1667, appear to be sequence matches in KEGG and can belong to other species.

1. Glycerophosphodiester phosphodiesterase (Glycerophosphoethanolamine) (rxn29959_c), EC 3.1.4.2, 3.1.4.46
   Glycerophosphoethanolamine + H2O -> Glycerol-3-phosphate + Aminoethanol + H+  (cytosol)
   Genes: ssp:SSP1667 or ssp:SSP1042 or ssp:SSP1816 or bcf:bcf_13095 or ssp:SSP0170

2. RXN-6841 (rxn28327_c), EC 1.1.5.3, 1.1.99.5
   FAD + Glycerol-3-phosphate <-> Glycerone-phosphate + FADH2  (cytosol)
   Genes: ssp:SSP1459

3. 1.1.1.8-RXN (rxn37873_c), EC 1.1.1.94
   NAD + Glycerol-3-phosphate <-> NADH + H+ + Glycerone-phosphate  (cytosol)
   Genes: ssp:SSP1272

4. Glycerol-3-Phosphate Dehydrogenase (Nad(P)+)-(Nadp) (rxn31786_c), EC 1.1.1.94
   NADP + Glycerol-3-phosphate <-> NADPH + H+ + Glycerone-phosphate  (cytosol)
   Genes: ssp:SSP1272

5. CTP:sn-glycerol-3-phosphate cytidylyltransferase (rxn00621_c), EC 2.7.7.39
   CTP + Glycerol-3-phosphate <-> CDPglycerol + PPi  (cytosol)
   Genes: ssp:SSP2078

6. Geranylgeranyl Diphosphate:Sn-Glyceryl Phosphate Geranylgeranyltransferase (rxn11998_c), EC 2.5.1.41
   Geranylgeranyl diphosphate + Glycerol-3-phosphate -> sn-3-O-(Geranylgeranyl)glycerol 1-phosphate + PPi + H+  (cytosol)
   Genes: mpd:MCP_2780

7. CDPdiacylglycerol:sn-glycerol-3-phosphate 3-phosphatidyltransferase (rxn06045_c), EC 2.7.8.5
   CDP-diacylglycerol + Glycerol-3-phosphate <-> Phosphatidylglycerophosphate + CMP + H+  (cytosol)
   Genes: ssp:SSP1482

8. Phosphatidylglycerophosphate phosphohydrolase (rxn06080_c), EC 3.1.3.27
   H2O + Phosphatidylglycerophosphate <-> Phosphate + Phosphatidylglycerol  (cytosol)
   Genes: pit:PIN17_A0288

9. cardiolipin synthase (rxn07267_c), EC 2.7.8.-
   2 Phosphatidylglycerol <-> Cardiolipin + Glycerol  (cytosol)
   Genes: ssp:SSP0795 or ssp:SSP0185

10. Phosphatidylethanolamine phosphatidohydrolase (rxn06086_c), EC 3.1.4.4
   H2O + Phosphatidylethanolamine <-> H+ + Aminoethanol + 1,2-diacyl-sn-glycerol 3-phosphate  (cytosol)
   Genes: fsi:Flexsi_0525

11. Phosphatidylcholine phosphatidohydrolase (rxn05963_c), EC 3.1.4.4
   Lecithin + H2O <-> H+ + Choline + 1,2-diacyl-sn-glycerol 3-phosphate  (cytosol)
   Genes: fsi:Flexsi_0525

12. CTP:phosphatidate cytidyltransferase (rxn06043_c), EC 2.7.7.41
   CTP + 1,2-diacyl-sn-glycerol 3-phosphate <-> PPi + CDP-diacylglycerol  (cytosol)
   Genes: ssp:SSP1507

13. Sn-Glycero-3-Phosphocholine Glycerophosphohydrolase (rxn33398_c), EC 3.1.4.2, 3.1.4.46
   Glycerophosphocholine + H2O -> Choline + H+ + Glycerol-3-phosphate  (cytosol)
   Genes: ssp:SSP1667 or ssp:SSP1042 or ssp:SSP1816 or bcf:bcf_13095 or ssp:SSP0170

14. Phsophatidyl-L-serine carboxy-lyase (rxn06090_c), EC 4.1.1.65
   ps_BS + H+ <-> Phosphatidylethanolamine + CO2  (cytosol)
   Genes: tpar:AV541_04870 or lst:LSS_02669 or lbj:LBJ_1632

Genes: ssp:SSP1667, ssp:SSP1042, ssp:SSP1816, bcf:bcf_13095, ssp:SSP0170, tpar:AV541_04870, lst:LSS_02669, lbj:LBJ_1632, ssp:SSP1459, ssp:SSP2078, ssp:SSP0795, ssp:SSP0185, fsi:Flexsi_0525, mpd:MCP_2780, ssp:SSP1272, ssp:SSP1482, pit:PIN17_A0288, ssp:SSP1507